pentose phosphate pathway (non-oxidative branch) II in an organism or community that the file does not name
Subsystem of MGYG000317366.gff (ParkinsonLab/ChickenGIT_modeling), a genome-scale metabolic model of an organism or community that the file does not name. It holds 6 reactions and 2 genes.

1. diphosphate:D-fructose-6-phosphate 1-phosphotransferase (rxn00551_c0), EC 2.7.1.90
   PPi + D-fructose-6-phosphate => Phosphate + H+ + D-fructose-1,6-bisphosphate  (cytosol)
   Genes: MGYG000317366_6_34761_33622
   KEGG R00764; MetaNetX MNXR106672

2. D-fructose-1,6-bisphosphate D-glyceraldehyde-3-phosphate-lyase (glycerone-phosphate-forming) (rxn00786_c0), EC 4.1.2.13, 4.1.2.7
   D-fructose-1,6-bisphosphate <=> Glycerone-phosphate + Glyceraldehyde3-phosphate  (cytosol)
   Genes: MGYG000317366_2_139637_138717
   KEGG R01068; MetaNetX MNXR99459

3. Sedoheptulose 1,7-bisphosphate D-glyceraldehyde-3-phosphate-lyase (rxn01334_c0), EC 4.1.2.13, 4.1.2.7
   Sedoheptulose 1,7-bisphosphate <=> Glycerone-phosphate + D-Erythrose4-phosphate  (cytosol)
   Genes: MGYG000317366_2_139637_138717
   KEGG R01829; MetaNetX MNXR99461

4. D-Fructose 1-phosphate D-glyceraldehyde-3-phosphate-lyase (rxn01870_c0), EC 4.1.2.13, 4.1.2.7
   D-fructose-1-phosphate <=> Glycerone-phosphate + D-Glyceraldehyde  (cytosol)
   Genes: MGYG000317366_2_139637_138717
   KEGG R02568; MetaNetX MNXR99460

5. beta-D-fructose-1,6-bisphosphate D-glyceraldehyde-3-phosphate-lyase (glycerone-phosphate-forming) (rxn15116_c0), EC 4.1.2.13, 4.1.2.7
   1,6-di-O-phosphonato-beta-D-fructofuranose <=> Glycerone-phosphate + Glyceraldehyde3-phosphate  (cytosol)
   Genes: MGYG000317366_2_139637_138717

6. diphosphate:beta-D-fructose-6-phosphate 1-phosphotransferase (rxn15298_c0), EC 2.7.1.90
   PPi + 6-O-phosphonato-beta-D-fructofuranose => Phosphate + H+ + 1,6-di-O-phosphonato-beta-D-fructofuranose  (cytosol)
   Genes: MGYG000317366_6_34761_33622